Pathway: Metabolic pathways - Staphylococcus aureus subsp. aureus Mu50 (MRSA/VISA) (part 1 of 6)
KEGG pathway sav01100
Organism: Staphylococcus aureus subsp. aureus Mu50 (MRSA/VISA) (Prokaryotes > Bacteria > Bacilli > Staphylococcus)
Genes are placed on KEGG's reference pathway by orthology. The organism may not use every step.
Class: Pathway map

Fatty acid biosynthesis, elongation (module M00083, complete in this genome)
1) Acetyl-[acyl-carrier protein] + Malonyl-[acyl-carrier protein] <=> Acetoacetyl-[acp]. Acetyl-[acyl-carrier protein] + Malonyl-[acyl-carrier protein] <=> Acetoacetyl-[acp] + CO2 + Acyl-carrier protein (R04355, EC 2.3.1.179). Catalysed by 3-oxoacyl-[acyl-carrier-protein] synthase II: SAV0984.
2) Acetoacetyl-[acp] <=> (3R)-3-Hydroxybutanoyl-[acyl-carrier protein]. (3R)-3-Hydroxybutanoyl-[acyl-carrier protein] + NADP+ <=> Acetoacetyl-[acp] + NADPH + H+ (R04533, EC 1.1.1.100). Catalysed by 3-oxoacyl-[acyl-carrier protein] reductase: fabG (SAV1231), SAV1280.
3) (3R)-3-Hydroxybutanoyl-[acyl-carrier protein] <=> But-2-enoyl-[acyl-carrier protein]. (3R)-3-Hydroxybutanoyl-[acyl-carrier protein] <=> But-2-enoyl-[acyl-carrier protein] + H2O (R04428, EC 4.2.1.59). Catalysed by 3-hydroxyacyl-[acyl-carrier-protein] dehydratase: SAV2098.
4) But-2-enoyl-[acyl-carrier protein] <=> Butyryl-[acp]. Butyryl-[acp] + NAD+ <=> But-2-enoyl-[acyl-carrier protein] + NADH + H+ (R04429, EC 1.3.1.9). Catalysed by enoyl-[acyl-carrier protein] reductase I: fabI (SAV1011). Alternatively: Butyryl-[acp] + NADP+ <=> But-2-enoyl-[acyl-carrier protein] + NADPH + H+ (R04430, EC 1.3.1.10). Catalysed by enoyl-[acyl-carrier protein] reductase I: fabI.
5) Butyryl-[acp] + Malonyl-[acyl-carrier protein] <=> 3-Oxohexanoyl-[acp]. Butyryl-[acp] + Malonyl-[acyl-carrier protein] <=> 3-Oxohexanoyl-[acp] + CO2 + Acyl-carrier protein (R04952, EC 2.3.1.179). Catalysed by 3-oxoacyl-[acyl-carrier-protein] synthase II: SAV0984.
6) 3-Oxohexanoyl-[acp] <=> (3R)-3-Hydroxyhexanoyl-[acyl-carrier protein]. (3R)-3-Hydroxyhexanoyl-[acyl-carrier protein] + NADP+ <=> 3-Oxohexanoyl-[acp] + NADPH + H+ (R04953, EC 1.1.1.100). Catalysed by 3-oxoacyl-[acyl-carrier protein] reductase: fabG, SAV1280.
7) (3R)-3-Hydroxyhexanoyl-[acyl-carrier protein] <=> trans-Hex-2-enoyl-[acp]. (3R)-3-Hydroxyhexanoyl-[acyl-carrier protein] <=> trans-Hex-2-enoyl-[acp] + H2O (R04954, EC 4.2.1.59). Catalysed by 3-hydroxyacyl-[acyl-carrier-protein] dehydratase: SAV2098.
8) trans-Hex-2-enoyl-[acp] <=> Hexanoyl-[acp]. Hexanoyl-[acp] + NAD+ <=> trans-Hex-2-enoyl-[acp] + NADH + H+ (R04955, EC 1.3.1.9). Catalysed by enoyl-[acyl-carrier protein] reductase I: fabI. Alternatively: Hexanoyl-[acp] + NADP+ <=> trans-Hex-2-enoyl-[acp] + NADPH + H+ (R04956, EC 1.3.1.10). Catalysed by enoyl-[acyl-carrier protein] reductase I: fabI.
9) Hexanoyl-[acp] + Malonyl-[acyl-carrier protein] <=> 3-Oxooctanoyl-[acp]. Hexanoyl-[acp] + Malonyl-[acyl-carrier protein] <=> 3-Oxooctanoyl-[acp] + CO2 + Acyl-carrier protein (R04957, EC 2.3.1.179). Catalysed by 3-oxoacyl-[acyl-carrier-protein] synthase II: SAV0984.
10) 3-Oxooctanoyl-[acp] <=> (3R)-3-Hydroxyoctanoyl-[acyl-carrier protein]. (3R)-3-Hydroxyoctanoyl-[acyl-carrier protein] + NADP+ <=> 3-Oxooctanoyl-[acp] + NADPH + H+ (R04536, EC 1.1.1.100). Catalysed by 3-oxoacyl-[acyl-carrier protein] reductase: fabG, SAV1280.
11) (3R)-3-Hydroxyoctanoyl-[acyl-carrier protein] <=> trans-Oct-2-enoyl-[acp]. (3R)-3-Hydroxyoctanoyl-[acyl-carrier protein] <=> trans-Oct-2-enoyl-[acp] + H2O (R04537, EC 4.2.1.59). Catalysed by 3-hydroxyacyl-[acyl-carrier-protein] dehydratase: SAV2098.
12) trans-Oct-2-enoyl-[acp] <=> Octanoyl-[acp]. Octanoyl-[acp] + NAD+ <=> trans-Oct-2-enoyl-[acp] + NADH + H+ (R04958, EC 1.3.1.9). Catalysed by enoyl-[acyl-carrier protein] reductase I: fabI. Alternatively: Octanoyl-[acp] + NADP+ <=> trans-Oct-2-enoyl-[acp] + NADPH + H+ (R04959, EC 1.3.1.10). Catalysed by enoyl-[acyl-carrier protein] reductase I: fabI.
13) Octanoyl-[acp] + Malonyl-[acyl-carrier protein] <=> 3-Oxodecanoyl-[acp]. Octanoyl-[acp] + Malonyl-[acyl-carrier protein] <=> 3-Oxodecanoyl-[acp] + CO2 + Acyl-carrier protein (R04960, EC 2.3.1.179). Catalysed by 3-oxoacyl-[acyl-carrier-protein] synthase II: SAV0984.
14) 3-Oxodecanoyl-[acp] <=> (3R)-3-Hydroxydecanoyl-[acyl-carrier protein]. (3R)-3-Hydroxydecanoyl-[acyl-carrier protein] + NADP+ <=> 3-Oxodecanoyl-[acp] + NADPH (R04534, EC 1.1.1.100). Catalysed by 3-oxoacyl-[acyl-carrier protein] reductase: fabG, SAV1280.
15) (3R)-3-Hydroxydecanoyl-[acyl-carrier protein] <=> trans-Dec-2-enoyl-[acp]. (3R)-3-Hydroxydecanoyl-[acyl-carrier protein] <=> trans-Dec-2-enoyl-[acp] + H2O (R04535, EC 4.2.1.59). Catalysed by 3-hydroxyacyl-[acyl-carrier-protein] dehydratase: SAV2098.
16) trans-Dec-2-enoyl-[acp] <=> Decanoyl-[acp]. Decanoyl-[acp] + NAD+ <=> trans-Dec-2-enoyl-[acp] + NADH + H+ (R04961, EC 1.3.1.9). Catalysed by enoyl-[acyl-carrier protein] reductase I: fabI. Alternatively: Decanoyl-[acp] + NADP+ <=> trans-Dec-2-enoyl-[acp] + NADPH + H+ (R04962, EC 1.3.1.10). Catalysed by enoyl-[acyl-carrier protein] reductase I: fabI.
17) Decanoyl-[acp] + Malonyl-[acyl-carrier protein] <=> 3-Oxododecanoyl-[acp]. Decanoyl-[acp] + Malonyl-[acyl-carrier protein] <=> 3-Oxododecanoyl-[acp] + CO2 + Acyl-carrier protein (R04963, EC 2.3.1.179). Catalysed by 3-oxoacyl-[acyl-carrier-protein] synthase II: SAV0984.
18) 3-Oxododecanoyl-[acp] <=> (3R)-3-Hydroxydodecanoyl-[acyl-carrier protein]. (3R)-3-Hydroxydodecanoyl-[acyl-carrier protein] + NADP+ <=> 3-Oxododecanoyl-[acp] + NADPH + H+ (R04964, EC 1.1.1.100). Catalysed by 3-oxoacyl-[acyl-carrier protein] reductase: fabG, SAV1280.
19) (3R)-3-Hydroxydodecanoyl-[acyl-carrier protein] <=> trans-Dodec-2-enoyl-[acp]. (3R)-3-Hydroxydodecanoyl-[acyl-carrier protein] <=> trans-Dodec-2-enoyl-[acp] + H2O (R04965, EC 4.2.1.59). Catalysed by 3-hydroxyacyl-[acyl-carrier-protein] dehydratase: SAV2098.
20) trans-Dodec-2-enoyl-[acp] <=> Dodecanoyl-[acyl-carrier protein]. Dodecanoyl-[acyl-carrier protein] + NAD+ <=> trans-Dodec-2-enoyl-[acp] + NADH + H+ (R04724, EC 1.3.1.9). Catalysed by enoyl-[acyl-carrier protein] reductase I: fabI. Alternatively: Dodecanoyl-[acyl-carrier protein] + NADP+ <=> trans-Dodec-2-enoyl-[acp] + NADPH + H+ (R04725, EC 1.3.1.10). Catalysed by enoyl-[acyl-carrier protein] reductase I: fabI.
21) Dodecanoyl-[acyl-carrier protein] + Malonyl-[acyl-carrier protein] <=> 3-Oxotetradecanoyl-[acp]. Dodecanoyl-[acyl-carrier protein] + Malonyl-[acyl-carrier protein] <=> 3-Oxotetradecanoyl-[acp] + CO2 + Acyl-carrier protein (R04726, EC 2.3.1.179). Catalysed by 3-oxoacyl-[acyl-carrier-protein] synthase II: SAV0984.
22) 3-Oxotetradecanoyl-[acp] <=> (3R)-3-Hydroxytetradecanoyl-[acyl-carrier protein]. (3R)-3-Hydroxytetradecanoyl-[acyl-carrier protein] + NADP+ <=> 3-Oxotetradecanoyl-[acp] + NADPH + H+ (R04566, EC 1.1.1.100). Catalysed by 3-oxoacyl-[acyl-carrier protein] reductase: fabG, SAV1280.
23) (3R)-3-Hydroxytetradecanoyl-[acyl-carrier protein] <=> trans-Tetradec-2-enoyl-[acp]. (3R)-3-Hydroxytetradecanoyl-[acyl-carrier protein] <=> trans-Tetradec-2-enoyl-[acp] + H2O (R04568, EC 4.2.1.59). Catalysed by 3-hydroxyacyl-[acyl-carrier-protein] dehydratase: SAV2098.
24) trans-Tetradec-2-enoyl-[acp] <=> Tetradecanoyl-[acp]. Tetradecanoyl-[acp] + NAD+ <=> trans-Tetradec-2-enoyl-[acp] + NADH + H+ (R04966, EC 1.3.1.9). Catalysed by enoyl-[acyl-carrier protein] reductase I: fabI. Alternatively: Tetradecanoyl-[acp] + NADP+ <=> trans-Tetradec-2-enoyl-[acp] + NADPH + H+ (R04967, EC 1.3.1.10). Catalysed by enoyl-[acyl-carrier protein] reductase I: fabI.
25) Tetradecanoyl-[acp] + Malonyl-[acyl-carrier protein] <=> 3-Oxohexadecanoyl-[acp]. Tetradecanoyl-[acp] + Malonyl-[acyl-carrier protein] <=> 3-Oxohexadecanoyl-[acp] + CO2 + Acyl-carrier protein (R04968, EC 2.3.1.179). Catalysed by 3-oxoacyl-[acyl-carrier-protein] synthase II: SAV0984.
26) 3-Oxohexadecanoyl-[acp] <=> (3R)-3-Hydroxypalmitoyl-[acyl-carrier protein]. (3R)-3-Hydroxypalmitoyl-[acyl-carrier protein] + NADP+ <=> 3-Oxohexadecanoyl-[acp] + NADPH + H+ (R04543, EC 1.1.1.100). Catalysed by 3-oxoacyl-[acyl-carrier protein] reductase: fabG, SAV1280.
27) (3R)-3-Hydroxypalmitoyl-[acyl-carrier protein] <=> trans-Hexadec-2-enoyl-[acp]. (3R)-3-Hydroxypalmitoyl-[acyl-carrier protein] <=> trans-Hexadec-2-enoyl-[acp] + H2O (R04544, EC 4.2.1.59). Catalysed by 3-hydroxyacyl-[acyl-carrier-protein] dehydratase: SAV2098.
28) trans-Hexadec-2-enoyl-[acp] <=> Hexadecanoyl-[acp]. Hexadecanoyl-[acp] + NAD+ <=> trans-Hexadec-2-enoyl-[acp] + NADH + H+ (R04969, EC 1.3.1.9). Catalysed by enoyl-[acyl-carrier protein] reductase I: fabI. Alternatively: Hexadecanoyl-[acp] + NADP+ <=> trans-Hexadec-2-enoyl-[acp] + NADPH + H+ (R04970, EC 1.3.1.10). Catalysed by enoyl-[acyl-carrier protein] reductase I: fabI.

Citrate cycle (TCA cycle, Krebs cycle) (module M00009, complete in this genome)
1) Acetyl-CoA + Oxaloacetate <=> Citrate. Citrate + CoA <=> Acetyl-CoA + H2O + Oxaloacetate (R00351, EC 2.3.3.5). Catalysed by 2-methylcitrate synthase: citZ (SAV1695).
2) Citrate <=> Isocitrate. Citrate <=> cis-Aconitate + H2O (R01325, EC 4.2.1.3). Catalysed by aconitate hydratase A / 2-methylisocitrate dehydratase: citB (SAV1350). Then: Isocitrate <=> cis-Aconitate + H2O (R01900, EC 4.2.1.3). Catalysed by aconitate hydratase A / 2-methylisocitrate dehydratase: citB. Alternatively: Citrate <=> Isocitrate (R01324, EC 4.2.1.3). Catalysed by aconitate hydratase A / 2-methylisocitrate dehydratase: citB.
3) Isocitrate <=> 2-Oxoglutarate. Isocitrate + NADP+ <=> Oxalosuccinate + NADPH + H+ (R01899, EC 1.1.1.42). Catalysed by isocitrate dehydrogenase: citC (SAV1694). Then: Oxalosuccinate <=> 2-Oxoglutarate + CO2 (R00268, EC 1.1.1.42). Catalysed by isocitrate dehydrogenase: citC. Alternatively: Isocitrate + NADP+ <=> 2-Oxoglutarate + CO2 + NADPH + H+ (R00267, EC 1.1.1.42). Catalysed by isocitrate dehydrogenase: citC.
4) 2-Oxoglutarate + Enzyme N6-(lipoyl)lysine => [Dihydrolipoyllysine-residue succinyltransferase] S-succinyldihydrolipoyllysine. 2-Oxoglutarate + Thiamin diphosphate <=> 3-Carboxy-1-hydroxypropyl-ThPP + CO2 (R00621, EC 1.2.4.2). Catalysed by 2-oxoglutarate dehydrogenase E1 component: odhA (SAV1413). Then: 3-Carboxy-1-hydroxypropyl-ThPP + Enzyme N6-(lipoyl)lysine <=> [Dihydrolipoyllysine-residue succinyltransferase] S-succinyldihydrolipoyllysine + Thiamin diphosphate (R03316, EC 1.2.4.2). Catalysed by 2-oxoglutarate dehydrogenase E1 component: odhA. Alternatively: 2-Oxoglutarate + Enzyme N6-(lipoyl)lysine <=> [Dihydrolipoyllysine-residue succinyltransferase] S-succinyldihydrolipoyllysine + CO2 (R01700, EC 1.2.4.2). Catalysed by 2-oxoglutarate dehydrogenase E1 component: odhA.
5) [Dihydrolipoyllysine-residue succinyltransferase] S-succinyldihydrolipoyllysine => Succinyl-CoA + Enzyme N6-(dihydrolipoyl)lysine. Succinyl-CoA + Enzyme N6-(dihydrolipoyl)lysine <=> CoA + [Dihydrolipoyllysine-residue succinyltransferase] S-succinyldihydrolipoyllysine (R02570, EC 2.3.1.61). Catalysed by 2-oxoglutarate dehydrogenase E2 component (dihydrolipoamide succinyltransferase): odhB (SAV1412).
6) Enzyme N6-(dihydrolipoyl)lysine <=> Enzyme N6-(lipoyl)lysine. Enzyme N6-(dihydrolipoyl)lysine + NAD+ <=> Enzyme N6-(lipoyl)lysine + NADH + H+ (R07618, EC 1.8.1.4). Catalysed by dihydrolipoyl dehydrogenase: pdhD (SAV1096), SAV1518.
Alternative to steps 4-5: 2-Oxoglutarate <=> Succinyl-CoA. 2 Reduced ferredoxin + Succinyl-CoA + CO2 + 2 H+ <=> 2 Oxidized ferredoxin + 2-Oxoglutarate + CoA (R01197, EC 1.2.7.11, 1.2.7.3). Catalysed by 2-oxoglutarate/2-oxoacid ferredoxin oxidoreductase subunit alpha: SAV1289; 2-oxoglutarate/2-oxoacid ferredoxin oxidoreductase subunit beta: SAV1290.
7) Succinyl-CoA <=> Succinate. ATP + Succinate + CoA <=> ADP + Orthophosphate + Succinyl-CoA (R00405, EC 6.2.1.5). Catalysed by succinyl-CoA synthetase alpha subunit: sucD (SAV1246); succinyl-CoA synthetase beta subunit: sucC (SAV1245).
8) Succinate <=> Fumarate. Quinone + Succinate <=> Hydroquinone + Fumarate (R02164, EC 1.3.5.1). Catalysed by succinate dehydrogenase flavoprotein subunit: sdhA (SAV1148); succinate dehydrogenase iron-sulfur subunit: sdhB (SAV1149); succinate dehydrogenase cytochrome b subunit: sdhC (SAV1147).
9) Fumarate <=> (S)-Malate. (S)-Malate <=> Fumarate + H2O (R01082, EC 4.2.1.2). Catalysed by fumarate hydratase, class II: citG (SAV1851).
10) (S)-Malate <=> Oxaloacetate. (S)-Malate + Quinone <=> Oxaloacetate + Hydroquinone (R00361, EC 1.1.5.4). Catalysed by malate dehydrogenase (quinone): SAV2365, mqo2 (SAV2607).

Tetrahydrofolate biosynthesis, GTP => THF (module M00126, complete in this genome)
1) GTP <=> Formamidopyrimidine nucleoside triphosphate. GTP + H2O <=> Formamidopyrimidine nucleoside triphosphate (R00428, EC 3.5.4.16). Catalysed by GTP cyclohydrolase IB: SAV0566.
2) Formamidopyrimidine nucleoside triphosphate <=> 2,5-Diaminopyrimidine nucleoside triphosphate. Formamidopyrimidine nucleoside triphosphate + H2O <=> 2,5-Diaminopyrimidine nucleoside triphosphate + Formate (R05046, EC 3.5.4.16). Catalysed by GTP cyclohydrolase IB: SAV0566.
3) 2,5-Diaminopyrimidine nucleoside triphosphate <=> 2,5-Diamino-6-(5'-triphosphoryl-3',4'-trihydroxy-2'-oxopentyl)-amino-4-oxopyrimidine (R05048, EC 3.5.4.16). Catalysed by GTP cyclohydrolase IB: SAV0566.
4) 2,5-Diamino-6-(5'-triphosphoryl-3',4'-trihydroxy-2'-oxopentyl)-amino-4-oxopyrimidine <=> 7,8-Dihydroneopterin 3'-triphosphate. 7,8-Dihydroneopterin 3'-triphosphate + H2O <=> 2,5-Diamino-6-(5'-triphosphoryl-3',4'-trihydroxy-2'-oxopentyl)-amino-4-oxopyrimidine (R04639, EC 3.5.4.16). Catalysed by GTP cyclohydrolase IB: SAV0566.
5) 7,8-Dihydroneopterin 3'-triphosphate <=> Dihydroneopterin phosphate. Reaction R04638. No gene is listed for this step.
6) Dihydroneopterin phosphate <=> 7,8-Dihydroneopterin. Reaction R04621. No gene is listed for this step.
Alternative to steps 5-6: 7,8-Dihydroneopterin 3'-triphosphate <=> 7,8-Dihydroneopterin. 7,8-Dihydroneopterin 3'-triphosphate + 3 H2O <=> 7,8-Dihydroneopterin + 3 Orthophosphate (R04620, EC 3.1.3.1). Catalysed by alkaline phosphatase: phoB (SAV2627).
7) 7,8-Dihydroneopterin <=> 6-(Hydroxymethyl)-7,8-dihydropterin. 7,8-Dihydroneopterin <=> Glycolaldehyde + 6-(Hydroxymethyl)-7,8-dihydropterin (R03504, EC 4.1.2.25). Catalysed by 7,8-dihydroneopterin aldolase/epimerase/oxygenase: folB (SAV0515).
8) 6-(Hydroxymethyl)-7,8-dihydropterin <=> 6-Hydroxymethyl-7,8-dihydropterin diphosphate. ATP + 6-(Hydroxymethyl)-7,8-dihydropterin <=> AMP + 6-Hydroxymethyl-7,8-dihydropterin diphosphate (R03503, EC 2.7.6.3). Catalysed by 2-amino-4-hydroxy-6-hydroxymethyldihydropteridine diphosphokinase: folK (SAV0516).
9) From the product of step 7: 6-(Hydroxymethyl)-7,8-dihydropterin <=> Dihydropteroate. 6-(Hydroxymethyl)-7,8-dihydropterin + 4-Aminobenzoate <=> Dihydropteroate + H2O (R03066, EC 2.5.1.15). Catalysed by dihydropteroate synthase: folP (SAV0514).
10) From the product of step 8: 6-Hydroxymethyl-7,8-dihydropterin diphosphate <=> Dihydropteroate. 6-Hydroxymethyl-7,8-dihydropterin diphosphate + 4-Aminobenzoate <=> Diphosphate + Dihydropteroate (R03067, EC 2.5.1.15). Catalysed by dihydropteroate synthase: folP.
11) Dihydropteroate <=> Dihydrofolate. ATP + Dihydropteroate + L-Glutamate <=> ADP + Orthophosphate + Dihydrofolate (R02237, EC 6.3.2.12, 6.3.2.17). Catalysed by dihydrofolate synthase / folylpolyglutamate synthase: folC (SAV1662).
12) Dihydrofolate <=> Tetrahydrofolate. Tetrahydrofolate + NAD+ <=> Dihydrofolate + NADH + H+ (R00936, EC 1.5.1.3). Catalysed by dihydrofolate reductase: dfrA (SAV1426). Alternatively: Tetrahydrofolate + NADP+ <=> Dihydrofolate + NADPH + H+ (R00939, EC 1.5.1.3). Catalysed by dihydrofolate reductase: dfrA.

Pentose phosphate pathway (Pentose phosphate cycle) (module M00004, complete in this genome)
1) beta-D-Glucose 6-phosphate <=> D-Glucono-1,5-lactone 6-phosphate. beta-D-Glucose 6-phosphate + NADP+ <=> D-Glucono-1,5-lactone 6-phosphate + NADPH + H+ (R02736, EC 1.1.1.363, 1.1.1.49). Catalysed by glucose-6-phosphate 1-dehydrogenase: SAV1505. Alternatively: beta-D-Glucose 6-phosphate + NAD+ <=> D-Glucono-1,5-lactone 6-phosphate + NADH + H+ (R10907, EC 1.1.1.363). Catalysed by glucose-6-phosphate 1-dehydrogenase: SAV1505.
2) D-Glucono-1,5-lactone 6-phosphate <=> 6-Phospho-D-gluconate. D-Glucono-1,5-lactone 6-phosphate + H2O <=> 6-Phospho-D-gluconate (R02035, EC 3.1.1.31). Catalysed by 6-phosphogluconolactonase: SAV1921.
3) 6-Phospho-D-gluconate <=> D-Ribulose 5-phosphate. 6-Phospho-D-gluconate + NADP+ <=> D-Ribulose 5-phosphate + CO2 + NADPH + H+ (R01528, EC 1.1.1.44). Catalysed by 6-phosphogluconate dehydrogenase: gnd (SAV1511). Alternatively: 6-Phospho-D-gluconate + NAD+ <=> D-Ribulose 5-phosphate + CO2 + NADH + H+ (R10221, EC 1.1.1.343). Catalysed by 6-phosphogluconate dehydrogenase: gnd.
4) D-Ribulose 5-phosphate <=> D-Xylulose 5-phosphate (R01529, EC 5.1.3.1). Catalysed by ribulose-phosphate 3-epimerase: cfxE (SAV1222).
5) From the product of step 3: D-Ribulose 5-phosphate <=> D-Ribose 5-phosphate. D-Ribose 5-phosphate <=> D-Ribulose 5-phosphate (R01056, EC 5.3.1.6). Catalysed by ribose 5-phosphate isomerase A: SAV2336.
6) D-Ribose 5-phosphate + D-Xylulose 5-phosphate <=> Sedoheptulose 7-phosphate + D-Glyceraldehyde 3-phosphate. Sedoheptulose 7-phosphate + D-Glyceraldehyde 3-phosphate <=> D-Ribose 5-phosphate + D-Xylulose 5-phosphate (R01641, EC 2.2.1.1). Catalysed by transketolase: tkt (SAV1342).
7) Sedoheptulose 7-phosphate + D-Glyceraldehyde 3-phosphate <=> D-Erythrose 4-phosphate + D-Fructose 6-phosphate (R08575, EC 2.2.1.2). Catalysed by transaldolase: SAV1781.
8) D-Erythrose 4-phosphate + D-Xylulose 5-phosphate <=> D-Fructose 6-phosphate + D-Glyceraldehyde 3-phosphate. D-Fructose 6-phosphate + D-Glyceraldehyde 3-phosphate <=> D-Erythrose 4-phosphate + D-Xylulose 5-phosphate (R01067, EC 2.2.1.1). Catalysed by transketolase: tkt.
9) D-Fructose 6-phosphate <=> alpha-D-Glucose 6-phosphate. alpha-D-Glucose 6-phosphate <=> D-Fructose 6-phosphate (R13199, EC 5.3.1.9). Catalysed by glucose-6-phosphate isomerase: pgi (SAV0962).
10) alpha-D-Glucose 6-phosphate <=> beta-D-Glucose 6-phosphate (R02739, EC 5.3.1.9). Catalysed by glucose-6-phosphate isomerase: pgi.

Valine/isoleucine biosynthesis, pyruvate => valine / 2-oxobutanoate => isoleucine (module M00019, complete in this genome)
1) Pyruvate <=> (S)-2-Acetolactate. (S)-2-Acetolactate + CO2 <=> 2 Pyruvate (R00226, EC 2.2.1.6). Catalysed by acetolactate synthase I/II/III large subunit: ilvB (SAV2054), alsS (SAV2207); acetolactate synthase I/III small subunit: SAV2055.
2) (S)-2-Acetolactate <=> 3-Hydroxy-3-methyl-2-oxobutanoic acid (R05071, EC 1.1.1.86). Catalysed by ketol-acid reductoisomerase: ilvC (SAV2056).
3) 3-Hydroxy-3-methyl-2-oxobutanoic acid => (R)-2,3-Dihydroxy-3-methylbutanoate. (R)-2,3-Dihydroxy-3-methylbutanoate + NADP+ <=> 3-Hydroxy-3-methyl-2-oxobutanoic acid + NADPH + H+ (R04440, EC 1.1.1.86). Catalysed by ketol-acid reductoisomerase: ilvC.
Alternative to steps 2-3: (S)-2-Acetolactate => (R)-2,3-Dihydroxy-3-methylbutanoate. (R)-2,3-Dihydroxy-3-methylbutanoate + NADP+ <=> (S)-2-Acetolactate + NADPH + H+ (R04439, EC 1.1.1.86). Catalysed by ketol-acid reductoisomerase: ilvC.
4) (R)-2,3-Dihydroxy-3-methylbutanoate <=> 3-Methyl-2-oxobutanoic acid. (R)-2,3-Dihydroxy-3-methylbutanoate <=> 3-Methyl-2-oxobutanoic acid + H2O (R04441, EC 4.2.1.9). Catalysed by dihydroxy-acid dehydratase: ilvD (SAV2053).
5) 3-Methyl-2-oxobutanoic acid <=> L-Valine. L-Valine + 2-Oxoglutarate <=> 3-Methyl-2-oxobutanoic acid + L-Glutamate (R01214, EC 2.6.1.42). Catalysed by branched-chain amino acid aminotransferase: ilvE (SAV0554).
6) New starting compound: 2-Oxobutanoate <=> (S)-2-Aceto-2-hydroxybutanoate. Pyruvate + 2-Oxobutanoate <=> (S)-2-Aceto-2-hydroxybutanoate + CO2 (R08648, EC 2.2.1.6). Catalysed by acetolactate synthase I/II/III large subunit: ilvB, alsS; acetolactate synthase I/III small subunit: SAV2055.
7) (S)-2-Aceto-2-hydroxybutanoate <=> (R)-3-Hydroxy-3-methyl-2-oxopentanoate (R05069, EC 1.1.1.86). Catalysed by ketol-acid reductoisomerase: ilvC.
8) (R)-3-Hydroxy-3-methyl-2-oxopentanoate => (R)-2,3-Dihydroxy-3-methylpentanoate. (R)-2,3-Dihydroxy-3-methylpentanoate + NADP+ <=> (R)-3-Hydroxy-3-methyl-2-oxopentanoate + NADPH + H+ (R05068, EC 1.1.1.86). Catalysed by ketol-acid reductoisomerase: ilvC.
9) (R)-2,3-Dihydroxy-3-methylpentanoate <=> (S)-3-Methyl-2-oxopentanoic acid. (R)-2,3-Dihydroxy-3-methylpentanoate <=> (S)-3-Methyl-2-oxopentanoic acid + H2O (R05070, EC 4.2.1.9). Catalysed by dihydroxy-acid dehydratase: ilvD.
10) (S)-3-Methyl-2-oxopentanoic acid <=> L-Isoleucine. L-Isoleucine + 2-Oxoglutarate <=> (S)-3-Methyl-2-oxopentanoic acid + L-Glutamate (R02199, EC 2.6.1.42). Catalysed by branched-chain amino acid aminotransferase: ilvE.

De novo purine biosynthesis, PRPP + glutamine => IMP (module M00048, complete in this genome)
1) 5-Phospho-alpha-D-ribose 1-diphosphate + L-Glutamine <=> 5-Phosphoribosylamine. 5-Phosphoribosylamine + Diphosphate + L-Glutamate <=> L-Glutamine + 5-Phospho-alpha-D-ribose 1-diphosphate + H2O (R01072, EC 2.4.2.14). Catalysed by amidophosphoribosyltransferase: purF (SAV1070).
2) 5-Phosphoribosylamine <=> 5'-Phosphoribosylglycinamide. ATP + 5-Phosphoribosylamine + Glycine <=> ADP + Orthophosphate + 5'-Phosphoribosylglycinamide (R04144, EC 6.3.4.13). Catalysed by phosphoribosylamine---glycine ligase: purD (SAV1074).
3) 5'-Phosphoribosylglycinamide <=> 5'-Phosphoribosyl-N-formylglycinamide. 10-Formyltetrahydrofolate + 5'-Phosphoribosylglycinamide <=> Tetrahydrofolate + 5'-Phosphoribosyl-N-formylglycinamide (R04325, EC 2.1.2.2). Catalysed by phosphoribosylglycinamide formyltransferase 1: purN (SAV1072).
4) 5'-Phosphoribosyl-N-formylglycinamide <=> 2-(Formamido)-N1-(5'-phosphoribosyl)acetamidine. ATP + 5'-Phosphoribosyl-N-formylglycinamide + L-Glutamine + H2O <=> ADP + Orthophosphate + 2-(Formamido)-N1-(5'-phosphoribosyl)acetamidine + L-Glutamate (R04463, EC 6.3.5.3). Catalysed by phosphoribosylformylglycinamidine synthase subunit PurS: SAV1067; phosphoribosylformylglycinamidine synthase subunit PurQ / glutaminase: purQ (SAV1068); phosphoribosylformylglycinamidine synthase subunit PurL: purL (SAV1069).
5) 2-(Formamido)-N1-(5'-phosphoribosyl)acetamidine <=> Aminoimidazole ribotide. ATP + 2-(Formamido)-N1-(5'-phosphoribosyl)acetamidine <=> ADP + Orthophosphate + Aminoimidazole ribotide (R04208, EC 6.3.3.1). Catalysed by phosphoribosylformylglycinamidine cyclo-ligase: purM (SAV1071).
6) Aminoimidazole ribotide <=> 5-Carboxyamino-1-(5-phospho-D-ribosyl)imidazole. ATP + Aminoimidazole ribotide + HCO3- <=> ADP + Orthophosphate + 5-Carboxyamino-1-(5-phospho-D-ribosyl)imidazole (R07404, EC 6.3.4.18). Catalysed by 5-(carboxyamino)imidazole ribonucleotide synthase: purK (SAV1065).
7) 5-Carboxyamino-1-(5-phospho-D-ribosyl)imidazole <=> 1-(5-Phospho-D-ribosyl)-5-amino-4-imidazolecarboxylate (R07405, EC 5.4.99.18). Catalysed by 5-(carboxyamino)imidazole ribonucleotide mutase: SAV1064.
8) 1-(5-Phospho-D-ribosyl)-5-amino-4-imidazolecarboxylate <=> 1-(5'-Phosphoribosyl)-5-amino-4-(N-succinocarboxamide)-imidazole. ATP + 1-(5-Phospho-D-ribosyl)-5-amino-4-imidazolecarboxylate + L-Aspartate <=> ADP + Orthophosphate + 1-(5'-Phosphoribosyl)-5-amino-4-(N-succinocarboxamide)-imidazole (R04591, EC 6.3.2.6). Catalysed by phosphoribosylaminoimidazole-succinocarboxamide synthase: purC (SAV1066).
9) 1-(5'-Phosphoribosyl)-5-amino-4-(N-succinocarboxamide)-imidazole <=> 1-(5'-Phosphoribosyl)-5-amino-4-imidazolecarboxamide. 1-(5'-Phosphoribosyl)-5-amino-4-(N-succinocarboxamide)-imidazole <=> Fumarate + 1-(5'-Phosphoribosyl)-5-amino-4-imidazolecarboxamide (R04559, EC 4.3.2.2). Catalysed by adenylosuccinate lyase: purB (SAV1908).
10) 1-(5'-Phosphoribosyl)-5-amino-4-imidazolecarboxamide <=> 1-(5'-Phosphoribosyl)-5-formamido-4-imidazolecarboxamide. 10-Formyltetrahydrofolate + 1-(5'-Phosphoribosyl)-5-amino-4-imidazolecarboxamide <=> Tetrahydrofolate + 1-(5'-Phosphoribosyl)-5-formamido-4-imidazolecarboxamide (R04560, EC 2.1.2.3). Catalysed by phosphoribosylaminoimidazolecarboxamide formyltransferase / IMP cyclohydrolase: purH (SAV1073).
11) 1-(5'-Phosphoribosyl)-5-formamido-4-imidazolecarboxamide <=> IMP. IMP + H2O <=> 1-(5'-Phosphoribosyl)-5-formamido-4-imidazolecarboxamide (R01127, EC 3.5.4.10). Catalysed by phosphoribosylaminoimidazolecarboxamide formyltransferase / IMP cyclohydrolase: purH.

Glycolysis (Embden-Meyerhof pathway), glucose => pyruvate (module M00001, complete in this genome)
1) alpha-D-Glucose <=> alpha-D-Glucose 6-phosphate. ATP + alpha-D-Glucose <=> ADP + alpha-D-Glucose 6-phosphate (R01786, EC 2.7.1.2). Catalysed by glucokinase: glcK (SAV1547).
2) alpha-D-Glucose 6-phosphate <=> D-Fructose 6-phosphate. Reaction R13199 (pgi), as in step 9 of module M00004.
3) D-Fructose 6-phosphate <=> D-Fructose 1,6-bisphosphate. ATP + D-Fructose 6-phosphate <=> ADP + D-Fructose 1,6-bisphosphate (R00756, EC 2.7.1.11). Catalysed by 6-phosphofructokinase 1: pfk (SAV1698).
4) D-Fructose 1,6-bisphosphate <=> Glycerone phosphate + D-Glyceraldehyde 3-phosphate (R01068, EC 4.1.2.13). Catalysed by fructose-bisphosphate aldolase, class I: SAV2606; fructose-bisphosphate aldolase, class II: fbaA (SAV2125).
5) Glycerone phosphate <=> D-Glyceraldehyde 3-phosphate. D-Glyceraldehyde 3-phosphate <=> Glycerone phosphate (R01015, EC 5.3.1.1). Catalysed by triosephosphate isomerase (TIM): tpi (SAV0774).
6) D-Glyceraldehyde 3-phosphate <=> 3-Phospho-D-glyceroyl phosphate. D-Glyceraldehyde 3-phosphate + Orthophosphate + NAD+ <=> 3-Phospho-D-glyceroyl phosphate + NADH + H+ (R01061, EC 1.2.1.12, 1.2.1.59). Catalysed by glyceraldehyde 3-phosphate dehydrogenase (phosphorylating): gap (SAV0772); glyceraldehyde-3-phosphate dehydrogenase (NAD(P)+) (phosphorylating): gapB (SAV1687). Alternatively: D-Glyceraldehyde 3-phosphate + Orthophosphate + NADP+ <=> 3-Phospho-D-glyceroyl phosphate + NADPH + H+ (R01063, EC 1.2.1.59). Catalysed by glyceraldehyde-3-phosphate dehydrogenase (NAD(P)+) (phosphorylating): gapB.
7) 3-Phospho-D-glyceroyl phosphate <=> 3-Phospho-D-glycerate. ATP + 3-Phospho-D-glycerate <=> ADP + 3-Phospho-D-glyceroyl phosphate (R01512, EC 2.7.2.3). Catalysed by phosphoglycerate kinase: pgk (SAV0773).
8) 3-Phospho-D-glycerate <=> 2-Phospho-D-glycerate. 2-Phospho-D-glycerate <=> 3-Phospho-D-glycerate (R01518, EC 5.4.2.11, 5.4.2.12). Catalysed by 2,3-bisphosphoglycerate-dependent phosphoglycerate mutase: SAV0376, SAV2416; 2,3-bisphosphoglycerate-independent phosphoglycerate mutase: pgm (SAV0775).
9) 2-Phospho-D-glycerate <=> Phosphoenolpyruvate. 2-Phospho-D-glycerate <=> Phosphoenolpyruvate + H2O (R00658, EC 4.2.1.11). Catalysed by enolase 1/2/3: eno (SAV0776).
10) Phosphoenolpyruvate <=> Pyruvate. ATP + Pyruvate <=> ADP + Phosphoenolpyruvate (R00200, EC 2.7.1.40). Catalysed by pyruvate kinase: pykA (SAV1697).

Methionine biosynthesis, aspartate => homoserine => methionine (module M00017, complete in this genome)
1) L-Aspartate <=> 4-Phospho-L-aspartate. ATP + L-Aspartate <=> ADP + 4-Phospho-L-aspartate (R00480, EC 2.7.2.4). Catalysed by aspartate kinase: SAV1327, lysC (SAV1393).
2) 4-Phospho-L-aspartate <=> L-Aspartate 4-semialdehyde. L-Aspartate 4-semialdehyde + Orthophosphate + NADP+ <=> 4-Phospho-L-aspartate + NADPH + H+ (R02291, EC 1.2.1.11). Catalysed by aspartate-semialdehyde dehydrogenase: asd (SAV1394).
3) L-Aspartate 4-semialdehyde <=> L-Homoserine. L-Homoserine + NAD+ <=> L-Aspartate 4-semialdehyde + NADH + H+ (R01773, EC 1.1.1.3). Catalysed by homoserine dehydrogenase: dhoM (SAV1328). Alternatively: L-Homoserine + NADP+ <=> L-Aspartate 4-semialdehyde + NADPH + H+ (R01775, EC 1.1.1.3). Catalysed by homoserine dehydrogenase: dhoM.
4) L-Homoserine <=> O-Succinyl-L-homoserine. Succinyl-CoA + L-Homoserine <=> CoA + O-Succinyl-L-homoserine (R01777, EC 2.3.1.46). Catalysed by homoserine O-acetyltransferase/O-succinyltransferase: SAV0012.
5) O-Succinyl-L-homoserine <=> L-Cystathionine. O-Succinyl-L-homoserine + L-Cysteine <=> L-Cystathionine + Succinate (R03260, EC 2.5.1.48). Catalysed by cystathionine gamma-synthase: SAV0359.
6) From the product of step 3: L-Homoserine <=> O-Phospho-L-homoserine. ATP + L-Homoserine <=> ADP + O-Phospho-L-homoserine (R01771, EC 2.7.1.39). Catalysed by homoserine kinase: thrB (SAV1330).
7) O-Phospho-L-homoserine <=> L-Cystathionine. Reaction R13363. No gene is listed for this step.
8) L-Cystathionine <=> L-Homocysteine. L-Cystathionine + H2O <=> L-Homocysteine + Ammonia + Pyruvate (R01286, EC 4.4.1.13). Catalysed by cysteine-S-conjugate beta-lyase: SAV0358.
9) L-Homocysteine <=> L-Methionine. 5-Methyltetrahydrofolate + L-Homocysteine <=> Tetrahydrofolate + L-Methionine (R00946, EC 2.1.1.13). Catalysed by methionine synthase / methylenetetrahydrofolate reductase (NADH): SAV0357. Alternatively: 5-Methyltetrahydropteroyltri-L-glutamate + L-Homocysteine <=> Tetrahydropteroyltri-L-glutamate + L-Methionine (R04405, EC 2.1.1.14). Catalysed by 5-methyltetrahydropteroyltriglutamate--homocysteine methyltransferase: metE (SAV0356).

Riboflavin biosynthesis, plants and bacteria, GTP => riboflavin/FMN/FAD (module M00125, complete in this genome)
1) GTP <=> 2,5-Diamino-6-(5-phospho-D-ribosylamino)pyrimidin-4(3H)-one. GTP + 4 H2O <=> Formate + 2,5-Diamino-6-(5-phospho-D-ribosylamino)pyrimidin-4(3H)-one + 2 Orthophosphate (R00425, EC 3.5.4.25). Catalysed by 3,4-dihydroxy 2-butanone 4-phosphate synthase / GTP cyclohydrolase II: ribA (SAV1769).
2) 2,5-Diamino-6-(5-phospho-D-ribosylamino)pyrimidin-4(3H)-one <=> 5-Amino-6-(5'-phosphoribosylamino)uracil. 2,5-Diamino-6-(5-phospho-D-ribosylamino)pyrimidin-4(3H)-one + H2O <=> 5-Amino-6-(5'-phosphoribosylamino)uracil + Ammonia (R03459, EC 3.5.4.26). Catalysed by diaminohydroxyphosphoribosylaminopyrimidine deaminase / 5-amino-6-(5-phosphoribosylamino)uracil reductase: ribD (SAV1771).
3) 5-Amino-6-(5'-phosphoribosylamino)uracil <=> 5-Amino-6-(5'-phospho-D-ribitylamino)uracil. 5-Amino-6-(5'-phospho-D-ribitylamino)uracil + NADP+ <=> 5-Amino-6-(5'-phosphoribosylamino)uracil + NADPH + H+ (R03458, EC 1.1.1.193). Catalysed by diaminohydroxyphosphoribosylaminopyrimidine deaminase / 5-amino-6-(5-phosphoribosylamino)uracil reductase: ribD.
4) 5-Amino-6-(5'-phospho-D-ribitylamino)uracil <=> 5-Amino-6-(1-D-ribitylamino)uracil. 5-Amino-6-(5'-phospho-D-ribitylamino)uracil + H2O <=> 5-Amino-6-(1-D-ribitylamino)uracil + Orthophosphate (R07280, EC 3.1.3.104). Catalysed by 5-amino-6-(5-phospho-D-ribitylamino)uracil phosphatase: SAV0971.
5) New starting compound: D-Ribulose 5-phosphate <=> L-3,4-Dihydroxybutan-2-one 4-phosphate. D-Ribulose 5-phosphate <=> L-3,4-Dihydroxybutan-2-one 4-phosphate + Formate (R07281, EC 4.1.99.12). Catalysed by 3,4-dihydroxy 2-butanone 4-phosphate synthase / GTP cyclohydrolase II: ribA.
